Porphyrin and chlorophyll metabolism in Enterococcus faecalis D32
Subsystem of Path2Models BMID000000142199, a genome-scale metabolic model of Enterococcus faecalis D32. It holds 4 reactions and 3 genes.
The model assigns no subsystems; reactions are grouped by the KEGG pathway of their KEGG reaction, so a group may be only a fragment of its pathway. Arrows are two-way because the pipeline did not curate directions.

1. protoheme ferro-lyase (protoporphyrin-forming) (MNXR55401_i), EC 4.99.1.1
   2 H(+) + heme b ⇌ Fe(2+) + Protoporphyrin  (intracellular)
   Genes: EFD32_1644
   KEGG R00310

2. L-glutamate:tRNA(Glu) ligase (AMP-forming) (MNXR48752_i), EC 6.1.1.17, 6.1.1.24
   ATP + L-glutamate + tRNA(Glu) ⇌ diphosphate(3-) + AMP + L-glutamyl-tRNA(Glu)  (intracellular)
   Genes: EFD32_0043
   KEGG R05578

3. coproporphyrinogen-III:S-adenosyl-L-methionine oxidoreductase(decarboxylating) (MNXR1273_i), EC 1.3.99.22
   2 CO(2) + 2 5'-deoxyadenosine + protoporphyrinogen(2-) + 2 L-methionine zwitterion ⇌ 2 S-adenosyl-L-methionine + coproporphyrinogen III(4-)  (intracellular)
   Genes: EFD32_1108
   KEGG R06895

4. Coproporphyrinogen:oxygen oxidoreductase(decarboxylating) (MNXR1272_i), EC 1.3.3.3
   2 H(+) + dioxygen + coproporphyrinogen III(4-) ⇌ 2 CO(2) + 2 H2O + protoporphyrinogen(2-)  (intracellular)
   Genes: EFD32_1108
   KEGG R03220